A KEGG organism pathway
Organism: Lactobacillus paragasseri (Prokaryotes > Bacteria > Bacilli > Lactobacillus)
The steps and any description are KEGG's general ones. This genome's genes are matched to them by orthology.

## Reaction sequence 1
1) Pantothenate => D-4'-Phosphopantothenate. ATP + Pantothenate <=> ADP + D-4'-Phosphopantothenate (R03018, EC 2.7.1.33). Catalysed by type I pantothenate kinase: coaA (LpgJCM5343_16050).
2) D-4'-Phosphopantothenate => (R)-4'-Phosphopantothenoyl-L-cysteine. CTP + D-4'-Phosphopantothenate + L-Cysteine <=> CMP + Diphosphate + (R)-4'-Phosphopantothenoyl-L-cysteine (R04231, EC 6.3.2.5). Catalysed by phosphopantothenoylcysteine decarboxylase / phosphopantothenate---cysteine ligase: LpgJCM5343_12770.
3) (R)-4'-Phosphopantothenoyl-L-cysteine => Pantetheine 4'-phosphate. (R)-4'-Phosphopantothenoyl-L-cysteine <=> Pantetheine 4'-phosphate + CO2 (R03269, EC 4.1.1.36). Catalysed by phosphopantothenoylcysteine decarboxylase / phosphopantothenate---cysteine ligase: LpgJCM5343_12770.
4) Pantetheine 4'-phosphate => Dephospho-CoA. ATP + Pantetheine 4'-phosphate <=> Diphosphate + Dephospho-CoA (R03035, EC 2.7.7.3). Catalysed by pantetheine-phosphate adenylyltransferase: coaD (LpgJCM5343_11780).
5) Dephospho-CoA => CoA. ATP + Dephospho-CoA <=> ADP + CoA (R00130, EC 2.7.1.24). Catalysed by dephospho-CoA kinase: coaE (LpgJCM5343_14170).

## Reaction sequence 2
1) Tetrahydrofolate => 5,10-Methylenetetrahydrofolate. 5,10-Methylenetetrahydrofolate + Glycine + H2O <=> Tetrahydrofolate + L-Serine (R00945, EC 2.1.2.1). Catalysed by glycine hydroxymethyltransferase: glyA (LpgJCM5343_02540).
2) 5,10-Methylenetetrahydrofolate <=> 5,10-Methenyltetrahydrofolate. 5,10-Methylenetetrahydrofolate + NADP+ <=> 5,10-Methenyltetrahydrofolate + NADPH (R01220, EC 1.5.1.5). Catalysed by methylenetetrahydrofolate dehydrogenase (NADP+) / methenyltetrahydrofolate cyclohydrolase: folD (LpgJCM5343_07040).
3) 5,10-Methenyltetrahydrofolate <=> 10-Formyltetrahydrofolate. 5,10-Methenyltetrahydrofolate + H2O <=> 10-Formyltetrahydrofolate + H+ (R01655, EC 3.5.4.9). Catalysed by methylenetetrahydrofolate dehydrogenase (NADP+) / methenyltetrahydrofolate cyclohydrolase: folD.
4) 10-Formyltetrahydrofolate => Tetrahydrofolate. Tetrahydrofolate + Formate + ATP <=> ADP + Orthophosphate + 10-Formyltetrahydrofolate (R00943, EC 6.3.4.3). Catalysed by formate--tetrahydrofolate ligase: fhs (LpgJCM5343_09320).

## Reaction sequence 3
1) L-Glutamine => Carbamoyl phosphate. 2 ATP + L-Glutamine + HCO3- + H2O <=> 2 ADP + Orthophosphate + L-Glutamate + Carbamoyl phosphate (R00575, EC 6.3.5.5). Catalysed by carbamoyl-phosphate synthase large subunit: carB (LpgJCM5343_08540), carB (LpgJCM5343_09360); carbamoyl-phosphate synthase small subunit: carA (LpgJCM5343_08530), carA (LpgJCM5343_09350).
2) Carbamoyl phosphate => N-Carbamoyl-L-aspartate. Carbamoyl phosphate + L-Aspartate <=> Orthophosphate + N-Carbamoyl-L-aspartate (R01397, EC 2.1.3.2). Catalysed by aspartate carbamoyltransferase catalytic subunit: pyrB (LpgJCM5343_08510).
3) N-Carbamoyl-L-aspartate => (S)-Dihydroorotate. (S)-Dihydroorotate + H2O <=> N-Carbamoyl-L-aspartate (R01993, EC 3.5.2.3). Catalysed by dihydroorotase: pyrC (LpgJCM5343_08520).
4) (S)-Dihydroorotate => Orotate. (S)-Dihydroorotate + Fumarate <=> Orotate + Succinate (R01867, EC 1.3.98.1). Catalysed by dihydroorotate dehydrogenase (fumarate): pyrD (LpgJCM5343_08490).
5) Orotate + 5-Phospho-alpha-D-ribose 1-diphosphate => Orotidine 5'-phosphate. Orotidine 5'-phosphate + Diphosphate <=> Orotate + 5-Phospho-alpha-D-ribose 1-diphosphate (R01870, EC 2.4.2.10). Catalysed by orotate phosphoribosyltransferase: pyrE (LpgJCM5343_08470).
6) Orotidine 5'-phosphate => UMP. Orotidine 5'-phosphate <=> UMP + CO2 (R00965, EC 4.1.1.23). Catalysed by orotidine-5'-phosphate decarboxylase: pyrF (LpgJCM5343_08480).

## Reaction sequence 4 (genes listed for only part of it)
1) IMP => N6-(1,2-Dicarboxyethyl)-AMP. GTP + IMP + L-Aspartate <=> GDP + Orthophosphate + N6-(1,2-Dicarboxyethyl)-AMP (R01135, EC 6.3.4.4). Catalysed by adenylosuccinate synthase: purA (LpgJCM5343_03880).
2) N6-(1,2-Dicarboxyethyl)-AMP => AMP. N6-(1,2-Dicarboxyethyl)-AMP <=> Fumarate + AMP (R01083, EC 4.3.2.2). Catalysed by adenylosuccinate lyase: purB (LpgJCM5343_03890).
3) AMP => ADP. ATP + AMP <=> 2 ADP (R00127, EC 2.7.4.3). Catalysed by adenylate kinase: adk (LpgJCM5343_03070).
4) ADP => ATP. Reaction R00331. No gene is listed for this step.

## Reaction sequence 5 (genes listed for only part of it)
1) UMP <=> UDP. ATP + UMP <=> ADP + UDP (R00158, EC 2.7.4.22). Catalysed by uridylate kinase: pyrH (LpgJCM5343_07570).
2) UDP <=> UTP. Reaction R00156. No gene is listed for this step.
3) UTP => CTP. ATP + UTP + Ammonia <=> ADP + Orthophosphate + CTP (R00571, EC 6.3.4.2). Catalysed by CTP synthase: pyrG (LpgJCM5343_02280). Alternatively: ATP + UTP + L-Glutamine + H2O <=> ADP + Orthophosphate + CTP + L-Glutamate (R00573, EC 6.3.4.2). Catalysed by CTP synthase: pyrG.
4) CTP <=> CDP. Reaction R00570. No gene is listed for this step.

## Further reactions
  L-Glutamate => L-Glutamyl-tRNA(Glu). tRNA(Glu) + L-Glutamate + ATP <=> L-Glutamyl-tRNA(Glu) + Diphosphate + AMP (R05578, EC 6.1.1.24). Catalysed by nondiscriminating glutamyl-tRNA synthetase: glnS (LpgJCM5343_03330).
  3-Ketoglutaryl-[acp] methyl ester => 3-Hydroxyglutaryl-[acp] methyl ester. 3-Ketoglutaryl-[acp] methyl ester + NADPH + H+ <=> 3-Hydroxyglutaryl-[acp] methyl ester + NADP+ (R10116, EC 1.1.1.100). Catalysed by 3-oxoacyl-[acyl-carrier protein] reductase: fabG (LpgJCM5343_13390).
  3-Ketopimeloyl-[acp] methyl ester => 3-Hydroxypimeloyl-[acp] methyl ester. 3-Ketopimeloyl-[acp] methyl ester + NADPH + H+ <=> 3-Hydroxypimeloyl-[acp] methyl ester + NADP+ (R10120, EC 1.1.1.100). Catalysed by 3-oxoacyl-[acyl-carrier protein] reductase: fabG.
  GTP => 2,5-Diamino-6-(5-phospho-D-ribosylamino)pyrimidin-4(3H)-one. GTP + 4 H2O <=> Formate + 2,5-Diamino-6-(5-phospho-D-ribosylamino)pyrimidin-4(3H)-one + 2 Orthophosphate (R00425, EC 3.5.4.25). Catalysed by GTP cyclohydrolase II: LpgJCM5343_09800.
  5-Amino-6-(1-D-ribitylamino)uracil + L-3,4-Dihydroxybutan-2-one 4-phosphate => 6,7-Dimethyl-8-(D-ribityl)lumazine. 5-Amino-6-(1-D-ribitylamino)uracil + L-3,4-Dihydroxybutan-2-one 4-phosphate <=> 6,7-Dimethyl-8-(D-ribityl)lumazine + 2 H2O + Orthophosphate (R04457, EC 2.5.1.78). Catalysed by 6,7-dimethyl-8-ribityllumazine synthase: ribE (LpgJCM5343_09810).
  Riboflavin => FMN. ATP + Riboflavin <=> ADP + FMN (R00549, EC 2.7.1.26). Catalysed by riboflavin kinase / FMN adenylyltransferase: ribF (LpgJCM5343_07710).
  FMN => FAD. ATP + FMN <=> Diphosphate + FAD (R00161, EC 2.7.7.2). Catalysed by riboflavin kinase / FMN adenylyltransferase: ribF.
  Adenylyl-[sulfur-carrier protein] => Thiocarboxy-[sulfur-carrier protein]. [Enzyme]-S-sulfanylcysteine + Adenylyl-[sulfur-carrier protein] + Reduced acceptor <=> AMP + Thiocarboxy-[sulfur-carrier protein] + [Enzyme]-cysteine + Acceptor (R07461, EC 2.8.1.4). Catalysed by tRNA uracil 4-sulfurtransferase: thiI (LpgJCM5343_12240).
  4-Amino-2-methyl-5-(phosphooxymethyl)pyrimidine => 4-Amino-5-hydroxymethyl-2-methylpyrimidine diphosphate. ATP + 4-Amino-2-methyl-5-(phosphooxymethyl)pyrimidine <=> ADP + 4-Amino-5-hydroxymethyl-2-methylpyrimidine diphosphate (R04509, EC 2.7.4.7). Catalysed by hydroxymethylpyrimidine/phosphomethylpyrimidine kinase: thiD (LpgJCM5343_17150).
  1,4-Dihydroxy-2-naphthoate + all-trans-Polyprenyl diphosphate => Demethylmenaquinol. all-trans-Polyprenyl diphosphate + 1,4-Dihydroxy-2-naphthoate <=> Demethylmenaquinol + Diphosphate + CO2 (R10757, EC 2.5.1.74). Catalysed by 1,4-dihydroxy-2-naphthoate polyprenyltransferase: menA (LpgJCM5343_02430), menA (LpgJCM5343_17670).
  Demethylmenaquinol => Menaquinol. Demethylmenaquinol + S-Adenosyl-L-methionine <=> Menaquinol + S-Adenosyl-L-homocysteine (R09736, EC 2.1.1.163). Catalysed by demethylmenaquinone methyltransferase / 2-methoxy-6-polyprenyl-1,4-benzoquinol methylase: ubiE (LpgJCM5343_00500).
  2-Methoxy-6-all-trans-polyprenyl-1,4-benzoquinol => 5-Methoxy-2-methyl-3-(all-trans-polyprenyl)benzene-1,4-diol. S-Adenosyl-L-methionine + 2-Methoxy-6-all-trans-polyprenyl-1,4-benzoquinol <=> S-Adenosyl-L-homocysteine + 5-Methoxy-2-methyl-3-(all-trans-polyprenyl)benzene-1,4-diol (R09737, EC 2.1.1.201). Catalysed by demethylmenaquinone methyltransferase / 2-methoxy-6-polyprenyl-1,4-benzoquinol methylase: ubiE.
  Cob(II)yrinate a,c diamide => Adenosyl cobyrinate a,c diamide. 2 ATP + 2 Cob(II)yrinate a,c diamide + [Reduced NADPH---hemoprotein reductase] <=> 2 Triphosphate + 2 Adenosyl cobyrinate a,c diamide + [Oxidized NADPH---hemoprotein reductase] (R12184, EC 2.5.1.17). Catalysed by cob(I)alamin adenosyltransferase: cobO (LpgJCM5343_14750).
  Nicotinate D-ribonucleotide => Deamino-NAD+. ATP + Nicotinate D-ribonucleotide <=> Diphosphate + Deamino-NAD+ (R03005, EC 2.7.7.18). Catalysed by nicotinate-nucleotide adenylyltransferase: nadD (LpgJCM5343_14010).
  Deamino-NAD+ => NAD+. ATP + Deamino-NAD+ + Ammonia <=> AMP + Diphosphate + NAD+ (R00189, EC 6.3.1.5). Catalysed by NAD+ synthase: nadE (LpgJCM5343_15110).
  D-Fructose 6-phosphate => D-Mannose 6-phosphate. D-Mannose 6-phosphate <=> D-Fructose 6-phosphate (R00772, EC 5.3.1.8). Catalysed by mannose-6-phosphate isomerase: manA (LpgJCM5343_12620).
  Dihydropteroate => Dihydrofolate. ATP + Dihydropteroate + L-Glutamate <=> ADP + Orthophosphate + Dihydrofolate (R02237, EC 6.3.2.12, 6.3.2.17). Catalysed by dihydrofolate synthase / folylpolyglutamate synthase: folC (LpgJCM5343_12190).
  Dihydrofolate <=> Tetrahydrofolate. Tetrahydrofolate + NAD+ <=> Dihydrofolate + NADH + H+ (R00936, EC 1.5.1.3). Catalysed by dihydrofolate reductase: folA (LpgJCM5343_07850).
  Dihydrofolate <=> Tetrahydrofolate. Tetrahydrofolate + NADP+ <=> Dihydrofolate + NADPH + H+ (R00939, EC 1.5.1.3). Catalysed by dihydrofolate reductase: folA.
  D-Glucose 1-phosphate => UDP-glucose. UTP + D-Glucose 1-phosphate <=> Diphosphate + UDP-glucose (R00289, EC 2.7.7.9). Catalysed by UTP--glucose-1-phosphate uridylyltransferase: galU (LpgJCM5343_06000).
  beta-D-Glucuronoside => D-Glucuronate. H2O + beta-D-Glucuronoside <=> D-Glucuronate + Alcohol (R01478, EC 3.2.1.31). Catalysed by beta-glucuronidase: LpgJCM5343_09960.
  Thiamine => Thiamin diphosphate. ATP + Thiamine <=> AMP + Thiamin diphosphate (R00619, EC 2.7.6.2). Catalysed by thiamine pyrophosphokinase: tpk (LpgJCM5343_07200).
  Phylloquinone => Phylloquinol. Phylloquinone + NADH + H+ <=> Phylloquinol + NAD+ (R03816, EC 1.6.5.2). Catalysed by NAD(P)H dehydrogenase (quinone): LpgJCM5343_03200.
  Menaquinone => Menaquinol. Menaquinone + H+ + NADH <=> Menaquinol + NAD+ (R02964, EC 1.6.5.2). Catalysed by NAD(P)H dehydrogenase (quinone): LpgJCM5343_03200.
  NAD+ => NADP+. ATP + NAD+ <=> ADP + NADP+ (R00104, EC 2.7.1.23). Catalysed by NAD+ kinase: LpgJCM5343_13510.
  Dihydrofolate <=> Folate. Dihydrofolate + NAD+ <=> Folate + NADH + H+ (R02235, EC 1.5.1.3). Catalysed by dihydrofolate reductase: folA.
  Folate => Tetrahydrofolate. Tetrahydrofolate + 2 NAD+ <=> Folate + 2 NADH + 2 H+ (R00937, EC 1.5.1.3). Catalysed by dihydrofolate reductase: folA.
  Tetrahydrofolate <=> THF-L-glutamate. ATP + Tetrahydrofolate + L-Glutamate <=> ADP + Orthophosphate + THF-L-glutamate (R00942, EC 6.3.2.17). Catalysed by dihydrofolate synthase / folylpolyglutamate synthase: folC.
  Folate => Tetrahydrofolate. Tetrahydrofolate + 2 NADP+ <=> Folate + 2 NADPH + 2 H+ (R00940, EC 1.5.1.3). Catalysed by dihydrofolate reductase: folA.
  Dihydrofolate <=> Folate. Dihydrofolate + NADP+ <=> Folate + NADPH + H+ (R02236, EC 1.5.1.3). Catalysed by dihydrofolate reductase: folA.
  4-Amino-5-hydroxymethyl-2-methylpyrimidine => 4-Amino-2-methyl-5-(phosphooxymethyl)pyrimidine. ATP + 4-Amino-5-hydroxymethyl-2-methylpyrimidine <=> ADP + 4-Amino-2-methyl-5-(phosphooxymethyl)pyrimidine (R03471, EC 2.7.1.49). Catalysed by hydroxymethylpyrimidine/phosphomethylpyrimidine kinase: thiD.
  Pyridoxal <=> Pyridoxal phosphate. ATP + Pyridoxal <=> ADP + Pyridoxal phosphate (R00174, EC 2.7.1.35). Catalysed by pyridoxine kinase: pdxK (LpgJCM5343_06920).
  L-Methionine => S-Adenosyl-L-methionine. Orthophosphate + Diphosphate + S-Adenosyl-L-methionine <=> ATP + L-Methionine + H2O (R00177, EC 2.5.1.6). Catalysed by S-adenosylmethionine synthetase: metK (LpgJCM5343_04470).
  Nicotinate => Nicotinate D-ribonucleotide. Nicotinate D-ribonucleotide + Diphosphate + ADP + Orthophosphate <=> Nicotinate + 5-Phospho-alpha-D-ribose 1-diphosphate + ATP + H2O + H+ (R01724, EC 6.3.4.21). Catalysed by nicotinate phosphoribosyltransferase: pncB (LpgJCM5343_15120).
  Cob(I)alamin => Cobamide coenzyme. ATP + Cob(I)alamin <=> Triphosphate + Cobamide coenzyme (R01492, EC 2.5.1.17). Catalysed by cob(I)alamin adenosyltransferase: cobO.
  Pyridoxine <=> Pyridoxine phosphate. ATP + Pyridoxine <=> ADP + Pyridoxine phosphate (R01909, EC 2.7.1.35). Catalysed by pyridoxine kinase: pdxK.
  L-Cysteine => [Enzyme]-S-sulfanylcysteine. [Enzyme]-cysteine + L-Cysteine <=> [Enzyme]-S-sulfanylcysteine + L-Alanine (R07460, EC 2.8.1.7). Catalysed by cysteine desulfurase: nifS (LpgJCM5343_11920), nifS (LpgJCM5343_12250).
  7,8-Dihydrobiopterin => Tetrahydrobiopterin. Tetrahydrobiopterin + NADP+ <=> 7,8-Dihydrobiopterin + NADPH + H+ (R11765, EC 1.5.1.3). Catalysed by dihydrofolate reductase: folA.
  THF-polyglutamate <=> THF-polyglutamate. ATP + THF-polyglutamate(n) + L-Glutamate <=> ADP + Orthophosphate + THF-polyglutamate(n+1) (R04241, EC 6.3.2.17). Catalysed by dihydrofolate synthase / folylpolyglutamate synthase: folC.

Name of this pathway: Biosynthesis of cofactors - Lactobacillus paragasseri
KEGG pathway lpw01240
Class: Pathway map

## Modules complete in this genome
  C1-unit interconversion, prokaryotes (M00140)
  Coenzyme A biosynthesis, pantothenate => CoA (M00120)
